Galactose metabolism in Shigella sonnei str Moseley
Subsystem of AGORA2 Shigella sonnei str Moseley, a genome-scale metabolic model of Shigella sonnei str Moseley, version 2.01. It holds 11 reactions and 12 genes.

1. galactonate dehydratase, EC 4.2.1.6
   D-Galactonate → 2-Dehydro-3-deoxy-D-galactonate + H2O  (cytosol)
   Genes: BE03_RS04330 or BE03_RS04335

2. 2-dehydro-3-deoxygalactonokinase, EC 2.7.1.58
   2-Dehydro-3-deoxy-D-galactonate + ATP → 2-Dehydro-3-deoxy-D-galactonate 6-phosphate + ADP + H+  (cytosol)
   Genes: BE03_RS04345

3. 2-dehydro-3-deoxy-6-phosphogalactonate aldolase, EC 4.1.2.21
   2-Dehydro-3-deoxy-D-galactonate 6-phosphate ⇌ Glyceraldehyde 3-phosphate + Pyruvate  (cytosol)
   Genes: BE03_RS04340

4. Tagatose-bisphosphate aldolase, EC 4.1.2.40
   D-Tagatose 1,6-biphosphate ⇌ Dihydroxyacetone phosphate + Glyceraldehyde 3-phosphate  (cytosol)
   Genes: BE03_RS06375

5. Galactitol-1-phosphate dehydrogenase, EC 1.1.1.251
   Galactitol 1-phosphate + NAD+ ⇌ H+ + NADH + D-Tagatose 6-phosphate  (cytosol)
   Genes: BE03_RS12030

6. b-galactosidase, EC 3.2.1.23
   H2O + Lactose → D-Galactose + D-glucose  (cytosol)
   Genes: BE03_RS21280

7. Galactokinase, EC 2.7.1.6
   ATP + D-Galactose → ADP + D-galactopyranose 1-phosphate + H+  (cytosol)
   Genes: BE03_RS19380

8. Galactose-1-Phosphate Uridylyltransferase, EC 2.7.7.10, 2.7.7.64
   D-galactopyranose 1-phosphate + H+ + UTP ⇌ Diphosphate + UDP-D-galactose(2-)  (cytosol)
   Genes: BE03_RS19375

9. UDPglucose 4-Epimerase, EC 5.1.3.2
   UDPglucose ⇌ UDP-D-galactose(2-)  (cytosol)
   Genes: BE03_RS19370 or BE03_RS22040

10. UDPglucose-Hexose-1-Phosphate Uridylyltransferase, EC 2.7.7.12
   D-galactopyranose 1-phosphate + UDPglucose ⇌ D-Glucose 1-phosphate + UDP-D-galactose(2-)  (cytosol)

11. UTP-Glucose-1-Phosphate Uridylyltransferase, EC 2.7.7.9
   D-Glucose 1-phosphate + H+ + UTP ⇌ Diphosphate + UDPglucose  (cytosol)
   Genes: BE03_RS12915